Transport, Inner Membrane in Escherichia coli str. K-12 substr. MG1655 (part 1 of 2)
Subsystem of eciML1515 (ecModels, model), a genome-scale metabolic model of Escherichia coli str. K-12 substr. MG1655. It holds 333 reactions and 161 genes.
The model file names no subsystems; reactions are grouped by the subsystem or pathway that their identifiers have in BiGG, VMH, KEGG or MetaCyc, so a group may be only a fragment of its pathway.

1. NMN transport via NMN glycohydrolase (periplasm) (NMNt7pp), EC 3.2.2.14
   NMN [periplasm] + H2O [cytosol] -> Alpha-D-Ribose 5-phosphate [cytosol] + H+ [cytosol] + Nicotinamide [cytosol]

2. D-xylose transport in via proton symport (periplasm) (XYLt2pp)
   H+ [periplasm] + D-Xylose [periplasm] -> H+ [cytosol] + D-Xylose [cytosol]
   Genes: xylE [b4031]

3. L-xylulose transport in via proton symport (periplasm) (XYLUt2pp)
   H+ [periplasm] + L-Xylulose [periplasm] -> H+ [cytosol] + L-Xylulose [cytosol]
   Genes: yiaM [b3577] and yiaN [b3578] and yiaO [b3579]

4. N-acetylneuraminate proton symport (periplasm) (ACNAMt2pp)
   N-Acetylneuraminate [periplasm] + H+ [periplasm] -> H+ [cytosol] + N-Acetylneuraminate [cytosol]
   Genes: nanT [b3224]

5. M-diaminopimelic acid ABC transport (periplasm) (DAPabcpp)
   ATP [cytosol] + Meso-2,6-Diaminoheptanedioate [periplasm] + H2O [cytosol] -> H+ [cytosol] + ADP [cytosol] + Phosphate [cytosol] + Meso-2,6-Diaminoheptanedioate [cytosol]

6. CO2 transporter via diffusion (periplasm) (CO2tpp)
   CO2 [periplasm] -> CO2 [cytosol]
   Genes: none (spontaneous)

7. Nicotinic acid uptake (periplasm) (NACtpp)
   Nicotinate [periplasm] -> Nicotinate [cytosol]

8. Deoxyguanosine transport in via proton symport (periplasm) (DGSNt2pp)
   H+ [periplasm] + Deoxyguanosine [periplasm] -> H+ [cytosol] + Deoxyguanosine [cytosol]
   Genes: nupG [b2964]

9. Deoxyinosine transport in via proton symport (periplasm) (DINSt2pp)
   Deoxyinosine [periplasm] + H+ [periplasm] -> H+ [cytosol] + Deoxyinosine [cytosol]
   Genes: nupG [b2964]

10. Deoxyuridine transport in via proton symport (periplasm) (DURIt2pp)
   H+ [periplasm] + Deoxyuridine [periplasm] -> Deoxyuridine [cytosol] + H+ [cytosol]
   Genes: nupC [b2393] or nupG [b2964]

11. D-galactose transport in via proton symport (periplasm) (GALt2pp)
   H+ [periplasm] + D-Galactose [periplasm] -> H+ [cytosol] + D-Galactose [cytosol]
   Genes: galP [b2943]

12. Cytosine transport in via proton symport (periplasm) (CSNt2pp)
   H+ [periplasm] + Cytosine [periplasm] -> H+ [cytosol] + Cytosine [cytosol]
   Genes: codB [b0336]

13. Cyanate transport via proton symport (periplasm) (CYNTt2pp)
   H+ [periplasm] + Cyanate [periplasm] -> H+ [cytosol] + Cyanate [cytosol]
   Genes: cynX [b0341]

14. Deoxyadenosine transport in via proton symport (periplasm) (DADNt2pp)
   H+ [periplasm] + Deoxyadenosine [periplasm] -> H+ [cytosol] + Deoxyadenosine [cytosol]
   Genes: nupC [b2393] or nupG [b2964]

15. Deoxycytidine transport in via proton symport (periplasm) (DCYTt2pp)
   Deoxycytidine [periplasm] + H+ [periplasm] -> H+ [cytosol] + Deoxycytidine [cytosol]
   Genes: nupC [b2393] or nupG [b2964]

16. L-cysteine export via ABC system (cytoplasm to periplasm) (CYSabc2pp), EC 3.6.3.21
   L-Cysteine [cytosol] + ATP [cytosol] + H2O [cytosol] -> H+ [cytosol] + ADP [cytosol] + Phosphate [cytosol] + L-Cysteine [periplasm]
   Genes: cydD [b0887] and cydC [b0886]

17. Enterochelin transport (secretion) (FEENTERtpp)
   H+ [periplasm] + Enterochelin [cytosol] -> H+ [cytosol] + Enterochelin [periplasm]
   Genes: entS [b0591]

18. L-methionine S-oxide transport via ABC system (periplasm) (METSOX1abcpp)
   ATP [cytosol] + L-Methionine Sulfoxide [periplasm] + H2O [cytosol] -> H+ [cytosol] + ADP [cytosol] + Phosphate [cytosol] + L-Methionine Sulfoxide [cytosol]

19. Lipoate transport via proton symport (periplasm) (LIPOt2pp)
   H+ [periplasm] + Lipoate [periplasm] -> H+ [cytosol] + Lipoate [cytosol]

20. Na+/myo-inositol symporter (periplasm) (INOSTt4pp)
   Sodium [periplasm] + Myo-Inositol [periplasm] -> Myo-Inositol [cytosol] + Sodium [cytosol]
   Genes: yidK [b3679]

21. L-methionine R-oxide transport via ABC system (periplasm) (METSOX2abcpp)
   ATP [cytosol] + L-methionine-R-sulfoxide [periplasm] + H2O [cytosol] -> H+ [cytosol] + ADP [cytosol] + Phosphate [cytosol] + L-methionine-R-sulfoxide [cytosol]

22. Shikimate transport in via proton symport (periplasm) (SKMt2pp)
   H+ [periplasm] + Shikimate [periplasm] -> H+ [cytosol] + Shikimate [cytosol]
   Genes: shiA [b1981]

23. Mannose-6-phosphate transport via phosphate antiport (periplasm) (MAN6Pt6_2pp)
   D-Mannose 6-phosphate [periplasm] + 2 Phosphate [cytosol] -> D-Mannose 6-phosphate [cytosol] + 2 Phosphate [periplasm]
   Genes: uhpT [b3666]

24. L-rhamnose transport via proton symport (periplasm) (RMNtpp)
   H+ [periplasm] + L-Rhamnose [periplasm] -> H+ [cytosol] + L-Rhamnose [cytosol]
   Genes: rhaT [b3907]

25. NMN permease (periplasm) (NMNPtpp)
   NMN [periplasm] -> NMN [cytosol]
   Genes: pnuC [b0751]

26. Pantothenate sodium symporter (periplasm) (PNTOt4pp)
   (R)-Pantothenate [periplasm] + Sodium [periplasm] -> (R)-Pantothenate [cytosol] + Sodium [cytosol]
   Genes: panF [b3258]

27. L-Lyxose transport via proton symport (periplasm) (LYXt2pp)
   H+ [periplasm] + L-Lyxose [periplasm] -> L-Lyxose [cytosol] + H+ [cytosol]
   Genes: rhaT [b3907]

28. Glycerol-3-phosphate : phosphate antiporter (periplasm) (GLYC3Pt6pp)
   Phosphate [cytosol] + Glycerol 3-phosphate [periplasm] -> Glycerol 3-phosphate [cytosol] + Phosphate [periplasm]
   Genes: glpT [b2240]

29. S-methylmethionine permease (periplasm) (MMETt2pp)
   H+ [periplasm] + S-Methyl-L-methionine [periplasm] -> H+ [cytosol] + S-Methyl-L-methionine [cytosol]
   Genes: mmuP [b0260]

30. H2O transport via diffusion (periplasm) (H2Otpp)
   H2O [periplasm] -> H2O [cytosol]
   Genes: aqpZ [b0875] (can also be spontaneous)

31. D-glucose transport in via proton symport (periplasm) (GLCt2pp)
   H+ [periplasm] + D-Glucose [periplasm] -> H+ [cytosol] + D-Glucose [cytosol]
   Genes: galP [b2943]

32. Arsenite efflux via ATP hydrolysis (periplasm) (ASO3t8pp), EC 3.6.3.16
   Arsenite [cytosol] + ATP [cytosol] + H2O [cytosol] -> H+ [cytosol] + ADP [cytosol] + Phosphate [cytosol] + Arsenite [periplasm]
   Genes: arsB [b3502]

33. H2s transport (periplasm) (H2St1pp)
   Hydrogen sulfide [cytosol] -> Hydrogen sulfide [periplasm]
   Genes: none (spontaneous)

34. D-cysteine uptake via ABC system (periplasm) (CYSDabcpp)
   ATP [cytosol] + H2O [cytosol] + D-Cysteine [periplasm] -> H+ [cytosol] + ADP [cytosol] + Phosphate [cytosol] + D-Cysteine [cytosol]

35. L-homoserineserine efflux via proton symport (HOMt2pp)
   H+ [periplasm] + L-Homoserine [cytosol] -> H+ [cytosol] + L-Homoserine [periplasm]
   Genes: rhtA [b0813] or rhtB [b3824]

36. L-cysteine export via facilitated transport (CYStpp)
   L-Cysteine [cytosol] -> L-Cysteine [periplasm]
   Genes: eamB [b2578] or eamA [b1533]

37. O-Acetyl-L-serine export via facilitated transport (ACSERtpp)
   O-Acetyl-L-serine [cytosol] -> O-Acetyl-L-serine [periplasm]
   Genes: eamB [b2578] or eamA [b1533]

38. 2-Acyl-sn-glycero-3-phosphoethanolamine (n-C12:0) transporter via facilitated diffusion (periplasm) (2AGPE120tipp)
   2-Acyl-sn-glycero-3-phosphoethanolamine (n-C12:0) [periplasm] -> 2-Acyl-sn-glycero-3-phosphoethanolamine (n-C12:0) [cytosol]
   Genes: lplT [b2835]

39. 2-Acyl-sn-glycero-3-phosphatidate (n-C12:0) transporter via facilitated diffusion (periplasm) (2AGPA120tipp)
   2-dodecanoyl-sn-glycerol 3-phosphate [periplasm] -> 2-dodecanoyl-sn-glycerol 3-phosphate [cytosol]
   Genes: lplT [b2835]

40. 2-Acyl-sn-glycero-3-phosphoglycerol (n-C18:0) transporter via facilitated diffusion (periplasm) (2AGPG180tipp)
   2-Acyl-sn-glycero-3-phosphoglycerol (n-C18:0) [periplasm] -> 2-Acyl-sn-glycero-3-phosphoglycerol (n-C18:0) [cytosol]
   Genes: lplT [b2835]

41. 2-Acyl-sn-glycero-3-phosphoglycerol (n-C14:1) transporter via facilitated diffusion (periplasm) (2AGPG141tipp)
   2-Acyl-sn-glycero-3-phosphoglycerol (n-C14:1) [periplasm] -> 2-Acyl-sn-glycero-3-phosphoglycerol (n-C14:1) [cytosol]
   Genes: lplT [b2835]

42. 2-Acyl-sn-glycero-3-phosphoglycerol (n-C16:1) transporter via facilitated diffusion (periplasm) (2AGPG161tipp)
   2-Acyl-sn-glycero-3-phosphoglycerol (n-C16:1) [periplasm] -> 2-Acyl-sn-glycero-3-phosphoglycerol (n-C16:1) [cytosol]
   Genes: lplT [b2835]

43. 2-Acyl-sn-glycero-3-phosphoglycerol (n-C18:1) transporter via facilitated diffusion (periplasm) (2AGPG181tipp)
   2-Acyl-sn-glycero-3-phosphoglycerol (n-C18:1) [periplasm] -> 2-Acyl-sn-glycero-3-phosphoglycerol (n-C18:1) [cytosol]
   Genes: lplT [b2835]

44. D-alanyl-D-alanine (DalaDala) transport via ABC system (periplasm) (ALAALAabcpp)
   D-Alanyl-D-alanine [periplasm] + ATP [cytosol] + H2O [cytosol] -> H+ [cytosol] + ADP [cytosol] + Phosphate [cytosol] + D-Alanyl-D-alanine [cytosol]
   Genes: (dppA [b3544] and dppC [b3542] and dppB [b3543] and dppF [b3540] and dppD [b3541]) or (ddpA [b1487] and ddpB [b1486] and ddpF [b1483] and ddpC [b1485] and ddpD [b1484])

45. 1,2 diacylglycerol transport via flipping (periplasm to cytoplasm, n-C14:1) (12DGR141tipp)
   1,2-Diacyl-sn-glycerol (ditetradec-7-enoyl, n-C14:1) [periplasm] -> 1,2-Diacyl-sn-glycerol (ditetradec-7-enoyl, n-C14:1) [cytosol]

46. L-Prolinylglycine (Pro-Gly) transport via ABC system (periplasm) (PROGLYabcpp)
   ATP [cytosol] + L-Prolinylglycine [periplasm] + H2O [cytosol] -> L-Prolinylglycine [cytosol] + H+ [cytosol] + ADP [cytosol] + Phosphate [cytosol]
   Genes: dppA [b3544] and dppC [b3542] and dppF [b3540] and dppD [b3541] and dppB [b3543]

47. 2-Acyl-sn-glycero-3-phosphoglycerol (n-C14:0) transporter via facilitated diffusion (periplasm) (2AGPG140tipp)
   2-Acyl-sn-glycero-3-phosphoglycerol (n-C14:0) [periplasm] -> 2-Acyl-sn-glycero-3-phosphoglycerol (n-C14:0) [cytosol]
   Genes: lplT [b2835]

48. 2-Acyl-sn-glycero-3-phosphoglycerol (n-C16:0) transporter via facilitated diffusion (periplasm) (2AGPG160tipp)
   2-Acyl-sn-glycero-3-phosphoglycerol (n-C16:0) [periplasm] -> 2-Acyl-sn-glycero-3-phosphoglycerol (n-C16:0) [cytosol]
   Genes: lplT [b2835]

49. Glucose-6-phosphate transport via phosphate antiport (periplasm) (G6Pt6_2pp)
   D-Glucose 6-phosphate [periplasm] + 2 Phosphate [cytosol] -> D-Glucose 6-phosphate [cytosol] + 2 Phosphate [periplasm]
   Genes: uhpT [b3666]

50. Fructose-6-phosphate transport via phosphate antiport (periplasm) (F6Pt6_2pp)
   2 Phosphate [cytosol] + D-Fructose 6-phosphate [periplasm] -> D-Fructose 6-phosphate [cytosol] + 2 Phosphate [periplasm]
   Genes: uhpT [b3666]

51. D-Glucosamine 6-phosphate transport via phosphate antiport (periplasm) (GAM6Pt6_2pp)
   2 Phosphate [cytosol] + D-Glucosamine 6-phosphate [periplasm] -> D-Glucosamine 6-phosphate [cytosol] + 2 Phosphate [periplasm]
   Genes: uhpT [b3666]

52. 1,2 diacylglycerol transport via flipping (periplasm to cytoplasm, n-C14:0) (12DGR140tipp)
   1,2-Diacyl-sn-glycerol (ditetradecanoyl, n-C14:0) [periplasm] -> 1,2-Diacyl-sn-glycerol (ditetradecanoyl, n-C14:0) [cytosol]

53. 1,2 diacylglycerol transport via flipping (periplasm to cytoplasm, n-C16:0) (12DGR160tipp)
   1,2-Diacyl-sn-glycerol (dihexadecanoyl, n-C16:0) [periplasm] -> 1,2-Diacyl-sn-glycerol (dihexadecanoyl, n-C16:0) [cytosol]

54. 1,2 diacylglycerol transport via flipping (periplasm to cytoplasm, n-C18:0) (12DGR180tipp)
   1,2-Diacyl-sn-glycerol (dioctadecanoyl, n-C18:0) [periplasm] -> 1,2-Diacyl-sn-glycerol (dioctadecanoyl, n-C18:0) [cytosol]

55. 1,2 diacylglycerol transport via flipping (periplasm to cytoplasm, n-C12:0) (12DGR120tipp)
   1,2-Diacyl-sn-glycerol (didodecanoyl, n-C12:0) [periplasm] -> 1,2-Diacyl-sn-glycerol (didodecanoyl, n-C12:0) [cytosol]

56. 2-Acyl-sn-glycero-3-phosphoethanolamine (n-C14:0) transporter via facilitated diffusion (periplasm) (2AGPE140tipp)
   2-Acyl-sn-glycero-3-phosphoethanolamine (n-C14:0) [periplasm] -> 2-Acyl-sn-glycero-3-phosphoethanolamine (n-C14:0) [cytosol]
   Genes: lplT [b2835]

57. 2-Acyl-sn-glycero-3-phosphoethanolamine (n-C16:0) transporter via facilitated diffusion (periplasm) (2AGPE160tipp)
   2-Acyl-sn-glycero-3-phosphoethanolamine (n-C16:0) [periplasm] -> 2-Acyl-sn-glycero-3-phosphoethanolamine (n-C16:0) [cytosol]
   Genes: lplT [b2835]

58. 2-Acyl-sn-glycero-3-phosphoethanolamine (n-C18:0) transporter via facilitated diffusion (periplasm) (2AGPE180tipp)
   2-Acyl-sn-glycero-3-phosphoethanolamine (n-C18:0) [periplasm] -> 2-Acyl-sn-glycero-3-phosphoethanolamine (n-C18:0) [cytosol]
   Genes: lplT [b2835]

59. 2-Acyl-sn-glycero-3-phosphoethanolamine (n-C14:1) transporter via facilitated diffusion (periplasm) (2AGPE141tipp)
   2-Acyl-sn-glycero-3-phosphoethanolamine (n-C14:1) [periplasm] -> 2-Acyl-sn-glycero-3-phosphoethanolamine (n-C14:1) [cytosol]
   Genes: lplT [b2835]

60. 2-Acyl-sn-glycero-3-phosphoethanolamine (n-C16:1) transporter via facilitated diffusion (periplasm) (2AGPE161tipp)
   2-Acyl-sn-glycero-3-phosphoethanolamine (n-C16:1) [periplasm] -> 2-Acyl-sn-glycero-3-phosphoethanolamine (n-C16:1) [cytosol]
   Genes: lplT [b2835]

61. 2-Acyl-sn-glycero-3-phosphatidate (n-C16:1) transporter via facilitated diffusion (periplasm) (2AGPA161tipp)
   2-hexadec-9-enoyl-sn-glycerol 3-phosphate [periplasm] -> 2-hexadec-9-enoyl-sn-glycerol 3-phosphate [cytosol]
   Genes: lplT [b2835]

62. 2-Acyl-sn-glycero-3-phosphatidate (n-C18:1) transporter via facilitated diffusion (periplasm) (2AGPA181tipp)
   2-octadec-11-enoyl-sn-glycerol 3-phosphate [periplasm] -> 2-octadec-11-enoyl-sn-glycerol 3-phosphate [cytosol]
   Genes: lplT [b2835]

63. 2-Acyl-sn-glycero-3-phosphoglycerol (n-C12:0) transporter via facilitated diffusion (periplasm) (2AGPG120tipp)
   2-Acyl-sn-glycero-3-phosphoglycerol (n-C12:0) [periplasm] -> 2-Acyl-sn-glycero-3-phosphoglycerol (n-C12:0) [cytosol]
   Genes: lplT [b2835]

64. L-Cysteinylglycine (Cys-Gly) transport via ABC system (periplasm) (CGLYabcpp)
   ATP [cytosol] + Cys Gly [periplasm] + H2O [cytosol] -> H+ [cytosol] + Cys Gly [cytosol] + ADP [cytosol] + Phosphate [cytosol]
   Genes: dppA [b3544] and dppC [b3542] and dppB [b3543] and dppF [b3540] and dppD [b3541]

65. 2-Acyl-sn-glycero-3-phosphoethanolamine (n-C18:1) transporter via facilitated diffusion (periplasm) (2AGPE181tipp)
   2-Acyl-sn-glycero-3-phosphoethanolamine (n-C18:1) [periplasm] -> 2-Acyl-sn-glycero-3-phosphoethanolamine (n-C18:1) [cytosol]
   Genes: lplT [b2835]

66. 2-Acyl-sn-glycero-3-phosphatidate (n-C14:0) transporter via facilitated diffusion (periplasm) (2AGPA140tipp)
   2-tetradecanoyl-sn-glycerol 3-phosphate [periplasm] -> 2-tetradecanoyl-sn-glycerol 3-phosphate [cytosol]
   Genes: lplT [b2835]

67. 2-Acyl-sn-glycero-3-phosphatidate (n-C16:0) transporter via facilitated diffusion (periplasm) (2AGPA160tipp)
   2-hexadecanoyl-sn-glycerol 3-phosphate [periplasm] -> 2-hexadecanoyl-sn-glycerol 3-phosphate [cytosol]
   Genes: lplT [b2835]

68. 2-Acyl-sn-glycero-3-phosphatidate (n-C18:0) transporter via facilitated diffusion (periplasm) (2AGPA180tipp)
   2-octadecanoyl-sn-glycerol 3-phosphate [periplasm] -> 2-octadecanoyl-sn-glycerol 3-phosphate [cytosol]
   Genes: lplT [b2835]

69. 2-Acyl-sn-glycero-3-phosphatidate (n-C14:1) transporter via facilitated diffusion (periplasm) (2AGPA141tipp)
   2-tetradec-7-enoyl-sn-glycerol 3-phosphate [periplasm] -> 2-tetradec-7-enoyl-sn-glycerol 3-phosphate [cytosol]
   Genes: lplT [b2835]

70. 1,2 diacylglycerol transport via flipping (periplasm to cytoplasm, n-C16:1) (12DGR161tipp)
   1,2-Diacyl-sn-glycerol (dihexadec-9-enoyl, n-C16:1) [periplasm] -> 1,2-Diacyl-sn-glycerol (dihexadec-9-enoyl, n-C16:1) [cytosol]

71. 1,2 diacylglycerol transport via flipping (periplasm to cytoplasm, n-C18:1) (12DGR181tipp)
   1,2-Diacyl-sn-glycerol (dioctadec-11-enoyl, n-C18:1) [periplasm] -> 1,2-Diacyl-sn-glycerol (dioctadec-11-enoyl, n-C18:1) [cytosol]

72. Glutathione export via ABC system (cytoplasm to periplasm) (GTHRDabc2pp)
   Reduced glutathione [cytosol] + ATP [cytosol] + H2O [cytosol] -> H+ [cytosol] + ADP [cytosol] + Phosphate [cytosol] + Reduced glutathione [periplasm]
   Genes: cydC [b0886] and cydD [b0887]

73. 2,3-diaminopropionate transport in via proton symport (23DAPPAt2pp)
   H+ [periplasm] + 2,3-diaminopropionate [periplasm] -> H+ [cytosol] + 2,3-diaminopropionate [cytosol]

74. D-galactonate transport via proton symport (periplasm) (GALCTNt2pp)
   H+ [periplasm] + D-Galactonate [periplasm] -> H+ [cytosol] + D-Galactonate [cytosol]
   Genes: dgoT [b3691]

75. D-serine transport in via proton symport (periplasm) (DSERt2pp)
   H+ [periplasm] + D-Serine [periplasm] -> H+ [cytosol] + D-Serine [cytosol]
   Genes: cycA [b4208]

76. Na+/Propionate symporter (periplasm) (PPAt4pp)
   Sodium [periplasm] + Propionate (n-C3:0) [periplasm] -> Propionate (n-C3:0) [cytosol] + Sodium [cytosol]
   Genes: putP [b1015]

77. Orotate transport via proton symport (2 H) (periplasm) (OROTt2_2pp)
   2 H+ [periplasm] + Orotate [periplasm] -> 2 H+ [cytosol] + Orotate [cytosol]
   Genes: dctA [b3528]

78. D-Malate transport via proton symport (2 H) (periplasm) (MALDt2_2pp)
   2 H+ [periplasm] + D-Malate [periplasm] -> 2 H+ [cytosol] + D-Malate [cytosol]
   Genes: dctA [b3528]

79. Fructoselysine transport via proton symport (periplasm) (FRULYSt2pp)
   H+ [periplasm] + Fructoselysine [periplasm] -> H+ [cytosol] + Fructoselysine [cytosol]
   Genes: frlA [b3370]

80. Psicoselysine transport via proton symport (periplasm) (PSCLYSt2pp)
   H+ [periplasm] + Psicoselysine [periplasm] -> H+ [cytosol] + Psicoselysine [cytosol]
   Genes: frlA [b3370]

81. Beta-alanine transport in via proton symport (periplasm) (BALAt2pp)
   H+ [periplasm] + Beta-Alanine [periplasm] -> Beta-Alanine [cytosol] + H+ [cytosol]
   Genes: cycA [b4208]

82. D-alanine transport in via proton symport (periplasm) (DALAt2pp)
   H+ [periplasm] + D-Alanine [periplasm] -> H+ [cytosol] + D-Alanine [cytosol]
   Genes: cycA [b4208]

83. L-galactonate transport via proton symport (periplasm) (GALCTNLt2pp)
   H+ [periplasm] + L-Galactonate [periplasm] -> H+ [cytosol] + L-Galactonate [cytosol]
   Genes: lgoT [b4356]

84. Thymine transport out via proton antiport (periplasm) (THYMt3pp)
   H+ [periplasm] + Thymine [cytosol] -> H+ [cytosol] + Thymine [periplasm]

85. Ethanolamine transport in via proton symport (ETHAt2pp)
   H+ [periplasm] + Ethanolamine [periplasm] -> H+ [cytosol] + Ethanolamine [cytosol]

86. L-alanyl-L-glutamate transport in via proton symport (periplasm) (LALALGLUtpp)
   L-alanine-L-glutamate [periplasm] + H+ [periplasm] -> H+ [cytosol] + L-alanine-L-glutamate [cytosol]
   Genes: dtpA [b1634] or dtpB [b3496] or dtpC [b4130] or dtpD [b0709]

87. 5-Methylthio-D-ribose transport via proton symport (periplasm) (5MTRtpp)
   H+ [cytosol] + 5-Methylthio-D-ribose [cytosol] -> 5-Methylthio-D-ribose [periplasm] + H+ [periplasm]

88. L-alanyl-D-glutamate transport in via proton symport (periplasm) (LALADGLUtpp)
   H+ [periplasm] + L-alanine-D-glutamate [periplasm] -> H+ [cytosol] + L-alanine-D-glutamate [cytosol]
   Genes: dtpD [b0709] or dtpA [b1634] or dtpB [b3496] or dtpC [b4130]

89. 3-hydroxypropionate transport via proton symport (periplasm) (3HPPtpp)
   H+ [cytosol] + 3-Hydroxypropanoate [cytosol] -> H+ [periplasm] + 3-Hydroxypropanoate [periplasm]

90. Biotin transport via proton symport (periplasm) (BTNt2ipp)
   H+ [periplasm] + Biotin [periplasm] -> H+ [cytosol] + Biotin [cytosol]

91. Pyridoxal import (PYDXtpp)
   Pyridoxal [periplasm] -> Pyridoxal [cytosol]

92. Na+/ 2,3-Dioxo-L-gulonate symport (periplasm) (23DOGULNt4pp)
   Sodium [periplasm] + 2,3-Dioxo-L-gulonate [periplasm] -> 2,3-Dioxo-L-gulonate [cytosol] + Sodium [cytosol]
   Genes: yiaM [b3577] and yiaO [b3579] and yiaN [b3578]

93. Pyridoxine import (PYDXNtpp)
   Pyridoxine [periplasm] -> Pyridoxine [cytosol]

94. Pyridoxamine import (PYDAMtpp)
   Pyridoxamine [periplasm] -> Pyridoxamine [cytosol]

95. Quorum signal AI-2 exporter (AI2tpp)
   (2R,4S)-2-methyl-2,3,3,4-tetrahydroxytetrahydrofuran [cytosol] -> (2R,4S)-2-methyl-2,3,3,4-tetrahydroxytetrahydrofuran [periplasm]
   Genes: tqsA [b1601]

96. F- efflux transport (Ftpp)
   Fluoride [cytosol] -> Fluoride [periplasm]
   Genes: crcB [b0624]

97. 2,3-dihydroxypropane 1-sulfonate transporter (DHPStr)
   2,3-Dihydroxypropane-1-sulfonate [cytosol] -> 2,3-Dihydroxypropane-1-sulfonate [periplasm]
   Genes: yihP [b3877]

98. Sulfoquinovose transporter (SQtr)
   Sulphoquinovose [periplasm] -> Sulphoquinovose [cytosol]
   Genes: yihO [b3876]

99. Spermidine transport out via proton antiport (periplasm) (SPMDt3pp)
   H+ [periplasm] + Spermidine [cytosol] -> H+ [cytosol] + Spermidine [periplasm]
   Genes: mdtJ [b1600] and mdtI [b1599]

100. Cholate transport via proton antiport (CHOLATEtpp)
   H+ [periplasm] + Cholate c [cytosol] -> H+ [cytosol] + Cholate c [periplasm]
   Genes: mdtM [b4337]

101. Cystine efflux transport (CYSItpp)
   L Cystine [cytosol] -> L Cystine [periplasm]
   Genes: yijE [b3943]

102. FAD transporter, periplasm (FADt)
   FAD [cytosol] -> FAD [periplasm]
   Genes: yeeO [b1985]

103. 4-hydroxybenzoate transport out via antiporter (4HBZt3pp)
   H+ [periplasm] + 4-Hydroxybenzoate [cytosol] -> H+ [cytosol] + 4-Hydroxybenzoate [periplasm]
   Genes: aaeB [b3240] and aaeA [b3241]

104. L-methionine tranport out via proton antiport (periplasm) (METt3pp)
   H+ [periplasm] + L-Methionine [cytosol] -> H+ [cytosol] + L-Methionine [periplasm]
   Genes: leuE [b1798] or yjeH [b4141]

105. Pseudouridine transport via permease (PSURItpp)
   Pseudouridine [periplasm] -> Pseudouridine [cytosol]
   Genes: psuT [b2164]

106. Methane Transport(periplasm) (CH4t2pp)
   Methane [cytosol] -> Methane [periplasm]

107. 1-O-methyl-Beta-D-glucuronate transport via proton symport (periplasm) (METGLCURt2pp)
   H+ [periplasm] + 1-O-methyl-Beta-D-glucuronate [periplasm] -> 1-O-methyl-Beta-D-glucuronate [cytosol] + H+ [cytosol]
   Genes: uidB [b1616]

108. FMN transporter, periplasm (FMNt)
   FMN [cytosol] -> FMN [periplasm]
   Genes: yeeO [b1985]

109. Copper transport out via permease (no H+) (CUt2pp)
   Cu+ [cytosol] -> Cu+ [periplasm]
   Genes: mscL [b3291] or mscK [b0465] or ynaI [b1330] or ybdG [b0577] or mscM [b4159] or mscS [b2924] or ybiO [b0808]

110. Uric acid transporter (URATEtpp)
   H+ [periplasm] + Urate [periplasm] -> H+ [cytosol] + Urate [cytosol]
   Genes: uacT [b2888]

111. CO2 transporter via diffusion (periplasm) (reversible) (CO2tpp_REV)
   CO2 [cytosol] -> CO2 [periplasm]
   Genes: none (spontaneous)

112. H2O transport via diffusion (periplasm) (reversible) (H2Otpp_REV)
   H2O [cytosol] -> H2O [periplasm]
   Genes: aqpZ [b0875] (can also be spontaneous)

113. Succinate transport via proton symport (2 H) (periplasm) (SUCCt2_2pp)
   2 H+ [periplasm] + Succinate [periplasm] -> 2 H+ [cytosol] + Succinate [cytosol]
   Genes: dctA [b3528] or satP [b0010]

114. Succinate:fumarate antiporter (periplasm) (SUCFUMtpp)
   Fumarate [periplasm] + Succinate [cytosol] -> Succinate [periplasm] + Fumarate [cytosol]
   Genes: dcuB [b4123] or dcuC [b0621] or dcuA [b4138]

115. Succinate:fumarate antiporter (periplasm) (reversible) (SUCFUMtpp_REV)
   Succinate [periplasm] + Fumarate [cytosol] -> Fumarate [periplasm] + Succinate [cytosol]
   Genes: dcuB [b4123] or dcuC [b0621] or dcuA [b4138]

116. Fumarate transport via proton symport (2 H) (periplasm) (FUMt2_2pp)
   Fumarate [periplasm] + 2 H+ [periplasm] -> 2 H+ [cytosol] + Fumarate [cytosol]
   Genes: dctA [b3528]

117. Fumarate transport via diffusion in (periplasm) (reversible) (FUMt1pp_REV)
   Fumarate [cytosol] -> Fumarate [periplasm]
   Genes: dauA [b1206]

118. Fumarate transport via proton symport (3 H) (periplasm) (FUMt2_3pp)
   Fumarate [periplasm] + 3 H+ [periplasm] -> 3 H+ [cytosol] + Fumarate [cytosol]
   Genes: dcuA [b4138] or dcuB [b4123] or dcuC [b0621]

119. Fumarate transport via diffusion in (periplasm) (FUMt1pp)
   Fumarate [periplasm] -> Fumarate [cytosol]
   Genes: dauA [b1206]

120. Tartrate/succinate antiporter (periplasm) (TARTRt7pp)
   L-tartrate [periplasm] + Succinate [cytosol] -> L-tartrate [cytosol] + Succinate [periplasm]
   Genes: ttdT [b3063]

121. Succintate transport via proton symport (3 H) (periplasm) (SUCCt2_3pp)
   3 H+ [periplasm] + Succinate [periplasm] -> 3 H+ [cytosol] + Succinate [cytosol]
   Genes: dcuB [b4123] or dcuA [b4138]

122. Citrate transport via succinate antiport (periplasm) (CITt7pp)
   Citrate [periplasm] + Succinate [cytosol] -> Succinate [periplasm] + Citrate [cytosol]
   Genes: citT [b0612]

123. Citrate transport out via proton antiport (periplasm) (CITt3pp)
   H+ [periplasm] + Citrate [cytosol] -> H+ [cytosol] + Citrate [periplasm]

124. Succinate transport via diffusion in (periplasm) (SUCCt1pp)
   Succinate [periplasm] -> Succinate [cytosol]
   Genes: dauA [b1206]

125. Succinate:aspartate antiporter (periplasm) (SUCASPtpp)
   L-Aspartate [periplasm] + Succinate [cytosol] -> L-Aspartate [cytosol] + Succinate [periplasm]
   Genes: dcuA [b4138] or dcuB [b4123] or dcuC [b0621]

126. Succinate:aspartate antiporter (periplasm) (reversible) (SUCASPtpp_REV)
   L-Aspartate [cytosol] + Succinate [periplasm] -> L-Aspartate [periplasm] + Succinate [cytosol]
   Genes: dcuA [b4138] or dcuB [b4123] or dcuC [b0621]

127. L-aspartate transport in via proton symport (periplasm) (ASPt2pp)
   H+ [periplasm] + L-Aspartate [periplasm] -> H+ [cytosol] + L-Aspartate [cytosol]
   Genes: gltP [b4077]

128. L-aspartate uptake via facillitated diffusion (reversible) (ASPtpp_REV)
   L-Aspartate [cytosol] -> L-Aspartate [periplasm]
   Genes: dauA [b1206]

129. Aspartate transport via proton symport (2 H) (periplasm) (ASPt2_2pp)
   2 H+ [periplasm] + L-Aspartate [periplasm] -> 2 H+ [cytosol] + L-Aspartate [cytosol]
   Genes: dctA [b3528]

130. L-asparate transport via proton symport (3 H) (periplasm) (ASPt2_3pp)
   3 H+ [periplasm] + L-Aspartate [periplasm] -> 3 H+ [cytosol] + L-Aspartate [cytosol]
   Genes: dcuA [b4138] or dcuB [b4123]

131. L-aspartate uptake via facillitated diffusion (ASPtpp)
   L-Aspartate [periplasm] -> L-Aspartate [cytosol]
   Genes: dauA [b1206]

132. Succinate:malate antiporter (periplasm) (SUCMALtpp)
   L-Malate [periplasm] + Succinate [cytosol] -> Succinate [periplasm] + L-Malate [cytosol]
   Genes: dcuA [b4138] or dcuB [b4123] or dcuC [b0621]

133. L-malate transport out via proton antiport (periplasm) (MALt3pp)
   H+ [periplasm] + L-Malate [cytosol] -> H+ [cytosol] + L-Malate [periplasm]

134. Malate transport via proton symport (2 H) (periplasm) (MALt2_2pp)
   2 H+ [periplasm] + L-Malate [periplasm] -> 2 H+ [cytosol] + L-Malate [cytosol]
   Genes: dctA [b3528]

135. Succinate:malate antiporter (periplasm) (reversible) (SUCMALtpp_REV)
   Succinate [periplasm] + L-Malate [cytosol] -> L-Malate [periplasm] + Succinate [cytosol]
   Genes: dcuA [b4138] or dcuB [b4123] or dcuC [b0621]

136. Malate transport via proton symport (3 H) (periplasm) (MALt2_3pp)
   3 H+ [periplasm] + L-Malate [periplasm] -> 3 H+ [cytosol] + L-Malate [cytosol]
   Genes: dcuB [b4123] or dcuA [b4138]

137. Succinate:D-tartrate antiporter (periplasm) (SUCTARTtpp)
   Succinate [cytosol] + D-tartrate [periplasm] -> Succinate [periplasm] + D-tartrate [cytosol]
   Genes: dcuB [b4123]

138. Tartrate/succinate antiporter (periplasm) (reversible) (TARTRt7pp_REV)
   L-tartrate [cytosol] + Succinate [periplasm] -> L-tartrate [periplasm] + Succinate [cytosol]
   Genes: ttdT [b3063]

139. Succinate transport via diffusion in (periplasm) (reversible) (SUCCt1pp_REV)
   Succinate [cytosol] -> Succinate [periplasm]
   Genes: dauA [b1206]

140. Succinate:D-tartrate antiporter (periplasm) (reversible) (SUCTARTtpp_REV)
   Succinate [periplasm] + D-tartrate [cytosol] -> Succinate [cytosol] + D-tartrate [periplasm]
   Genes: dcuB [b4123]

141. D-tartrate transport via proton symport (3 H) (periplasm) (TARTt2_3pp)
   3 H+ [periplasm] + D-tartrate [periplasm] -> 3 H+ [cytosol] + D-tartrate [cytosol]
   Genes: dcuB [b4123]

142. Thymidine transport in via proton symport (periplasm) (THMDt2pp_copy1)
   H+ [periplasm] + Thymidine [periplasm] -> H+ [cytosol] + Thymidine [cytosol]
   Genes: nupG [b2964] or nupC [b2393]

143. Thymidine transport in via proton symport (periplasm) (reversible) (THMDt2pp_copy2_REV)
   H+ [cytosol] + Thymidine [cytosol] -> H+ [periplasm] + Thymidine [periplasm]
   Genes: xapB [b2406]

144. 2-oxoglutarate reversible transport via symport (periplasm) (AKGt2rpp)
   H+ [periplasm] + 2-Oxoglutarate [periplasm] -> 2-Oxoglutarate [cytosol] + H+ [cytosol]
   Genes: kgtP [b2587]

145. 2-oxoglutarate reversible transport via symport (periplasm) (reversible) (AKGt2rpp_REV)
   2-Oxoglutarate [cytosol] + H+ [cytosol] -> H+ [periplasm] + 2-Oxoglutarate [periplasm]
   Genes: kgtP [b2587]

146. Pyruvate reversible transport via proton symport (periplasm) (PYRt2rpp)
   Pyruvate [periplasm] + H+ [periplasm] -> H+ [cytosol] + Pyruvate [cytosol]

147. Pyruvate reversible transport via proton symport (periplasm) (reversible) (PYRt2rpp_REV)
   H+ [cytosol] + Pyruvate [cytosol] -> Pyruvate [periplasm] + H+ [periplasm]

148. L-threonine transport via ABC system (periplasm) (THRabcpp)
   ATP [cytosol] + L-Threonine [periplasm] + H2O [cytosol] -> L-Threonine [cytosol] + H+ [cytosol] + ADP [cytosol] + Phosphate [cytosol]
   Genes: livM [b3456] and livG [b3455] and livJ [b3460] and livH [b3457] and livF [b3454]

149. L-threonine efflux transport via proton antiport (periplasm) (THRt2pp)
   L-Threonine [cytosol] + H+ [periplasm] -> H+ [cytosol] + L-Threonine [periplasm]
   Genes: rhtA [b0813] or rhtC [b3823]

150. L-threonine  via sodium symport (periplasm) (THRt4pp)
   Sodium [periplasm] + L-Threonine [periplasm] -> L-Threonine [cytosol] + Sodium [cytosol]
   Genes: sstT [b3089]

151. L-threonine reversible transport via proton symport (periplasm) (THRt2rpp)
   H+ [periplasm] + L-Threonine [periplasm] -> L-Threonine [cytosol] + H+ [cytosol]
   Genes: tdcC [b3116]

152. Xanthine reversible transport (periplasm) (XANtpp)
   Xanthine [periplasm] -> Xanthine [cytosol]

153. Xanthine reversible transport (periplasm) (reversible) (XANtpp_REV)
   Xanthine [cytosol] -> Xanthine [periplasm]

154. Xanthine transport in via proton symport (periplasm) (XANt2pp)
   H+ [periplasm] + Xanthine [periplasm] -> H+ [cytosol] + Xanthine [cytosol]
   Genes: xanQ [b2882] or xanP [b3654] or uacT [b2888]

155. L-tryptophan reversible transport via proton symport (periplasm) (TRPt2rpp)
   H+ [periplasm] + L-Tryptophan [periplasm] -> H+ [cytosol] + L-Tryptophan [cytosol]
   Genes: mtr [b3161] or tnaB [b3709] or aroP [b0112]

156. L-tryptophan transport out (periplasm) (TRPtipp)
   L-Tryptophan [cytosol] -> L-Tryptophan [periplasm]
   Genes: yddG [b1473]

157. L-tryptophan reversible transport via proton symport (periplasm) (reversible) (TRPt2rpp_REV)
   H+ [cytosol] + L-Tryptophan [cytosol] -> H+ [periplasm] + L-Tryptophan [periplasm]
   Genes: mtr [b3161] or tnaB [b3709] or aroP [b0112]

158. L-tyrosine reversible transport via proton symport (periplasm) (TYRt2rpp)
   L-Tyrosine [periplasm] + H+ [periplasm] -> H+ [cytosol] + L-Tyrosine [cytosol]
   Genes: tyrP [b1907] or aroP [b0112]

159. L-tyrosine transport out (periplasm) (TYRtipp)
   L-Tyrosine [cytosol] -> L-Tyrosine [periplasm]
   Genes: yddG [b1473]

160. L-tyrosine reversible transport via proton symport (periplasm) (reversible) (TYRt2rpp_REV)
   H+ [cytosol] + L-Tyrosine [cytosol] -> L-Tyrosine [periplasm] + H+ [periplasm]
   Genes: tyrP [b1907] or aroP [b0112]

161. Uridine transport in via proton symport (periplasm) (URIt2pp_copy1)
   Uridine [periplasm] + H+ [periplasm] -> H+ [cytosol] + Uridine [cytosol]
   Genes: nupG [b2964] or nupC [b2393]

162. Uridine transport in via proton symport (periplasm) (reversible) (URIt2pp_copy2_REV)
   H+ [cytosol] + Uridine [cytosol] -> Uridine [periplasm] + H+ [periplasm]
   Genes: xapB [b2406]

163. L-valine transport via ABC system (periplasm) (VALabcpp)
   L-Valine [periplasm] + ATP [cytosol] + H2O [cytosol] -> H+ [cytosol] + ADP [cytosol] + Phosphate [cytosol] + L-Valine [cytosol]
   Genes: livH [b3457] and livM [b3456] and livJ [b3460] and livG [b3455] and livF [b3454]